Pathway: Degradation of aromatic compounds - Drosophila simulans
KEGG pathway dsi01220
Organism: Drosophila simulans (Eukaryotes > Animals > Insects > Diptera)
Derived from the reference map by orthology, which does not show that the pathway is active here.
Class: Pathway map

Reactions
- 6-Hydroxyhexanoic acid => Adipate semialdehyde. 6-Hydroxyhexanoic acid + NADP+ <=> Adipate semialdehyde + NADPH + H+ (R05231, EC 1.1.1.2). Catalysed by alcohol dehydrogenase (NADP+): Dsim_GD19441 (Dsimw501_GD19441).
- 1-Hydroxymethylnaphthalene => 1-Naphthaldehyde. 1-Hydroxymethylnaphthalene + NAD+ <=> 1-Naphthaldehyde + NADH + H+ (R06917, EC 1.1.1.1). Catalysed by S-(hydroxymethyl)glutathione dehydrogenase / alcohol dehydrogenase: Dsim_GD20694 (Dsimw501_GD20694).
- (2-Naphthyl)methanol => 2-Naphthaldehyde. (2-Naphthyl)methanol + NAD+ <=> 2-Naphthaldehyde + NADH + H+ (R06927, EC 1.1.1.1). Catalysed by S-(hydroxymethyl)glutathione dehydrogenase / alcohol dehydrogenase: Dsim_GD20694.
